445971.6 (emmamglass/ProbioticsAndWomensHealth): Drug metabolism - other enzymes
Organism: Anaerofustis stercorihominis DSM 17244
9 reactions and 10 genes.
The model file names no subsystems; reactions are grouped by the subsystem or pathway that their identifiers have in BiGG, VMH, KEGG or MetaCyc, so a group may be only a fragment of its pathway.
Identifiers like cbe:Cbei_3129 are KEGG genes, often of other species, which seem to stand in for this genome's matching genes.

1. 5-fluorouridine:phosphate alpha-D-ribosyltransferase (rxn11757_c), EC 2.4.2.3
   Ribose 1-phosphate + 5-FU -> 5-Fluorouridine + Phosphate  (cytosol)
   Genes: cbe:Cbei_3129

2. ATP:5-fluorouridine 5'-phosphotransferase (rxn11760_c), EC 2.7.1.48
   ATP + 5-Fluorouridine <-> 5-Fluorouridine monophosphate + ADP + H+  (cytosol)
   Genes: abat:CFX1CAM_0174 or hor:Hore_10770

3. 6-Methylthiopurine 5'-Monophosphate Ribonucleotide:Diphosphate Phospho-D-Ribosyltransferase (rxn11766_c), EC 2.4.2.8
   6-Methylmercaptopurine + PRPP <-> 6-Methylthioinosine-5'-monophosphate + PPi + H+  (cytosol)
   Genes: cex:CSE_08640

4. 6-Thioinosine 5'-Monophosphate:Diphosphate Phospho-D-Ribosyltransferase (rxn11765_c), EC 2.4.2.8
   Mercaptopurine + PRPP <-> 6-Thioinosine 5'-monophosphate + PPi + H+  (cytosol)
   Genes: cex:CSE_08640

5. 6-thioinosine 5'-monophosphate:NAD+ oxidoreductase (rxn11768_c), EC 1.1.1.205
   H2O + NAD + 6-Thioinosine 5'-monophosphate <-> 6-Thioxanthine 5'-monophosphate + NADH + H+  (cytosol)
   Genes: psor:RSJ16_16625 or ncl:C5F47_08225 or mok:Metok_0839

6. 6-Thioxanthine 5'-Monophosphate:L-Glutamine Amido-Ligase (Amp-Forming) (rxn11772_c), EC 6.3.5.2
   H2O + ATP + L-Glutamine + 6-Thioxanthine 5'-monophosphate <-> 6-Thioguanosine monophosphate + PPi + AMP + L-Glutamate + 3 H+  (cytosol)
   Genes: arf:AR1Y2_0183

7. 6-Thioguanosine Monophosphate:Diphosphate Phospho-D-Ribosyltransferase (rxn11773_c), EC 2.4.2.8
   Thioguanine + PRPP <-> 6-Thioguanosine monophosphate + PPi + H+  (cytosol)
   Genes: cex:CSE_08640

8. 5,6-dihydro-5-fluorouracil amidohydrolase (rxn11755_c), EC 3.5.2.2
   5-Fluorodihydrouracil + H2O <-> 2-Fluoro-3-ureidopropionic acid + H+  (cytosol)
   Genes: cbol:CGC65_20565

9. ATP:5-fluorodeoxyuridine 5'-phosphotransferase (rxn11761_c), EC 2.7.1.21
   Floxuridine + ATP <-> 5-Fluorodeoxyuridine monophosphate + ADP + H+  (cytosol)
   Genes: anx:ACH33_01375